Bacteroides stercoris ATCC 43183 (cgj-tang/MAMBO_MCMC_run): Threonine and Lysine Metabolism
Organism: Bacteroides stercoris ATCC 43183
10 reactions and 10 genes.
The model file names no subsystems; reactions are grouped by the subsystem or pathway that their identifiers have in BiGG, VMH, KEGG or MetaCyc, so a group may be only a fragment of its pathway.

reaction | equation | compartment | EC | gene rule | PMID
AOBUTDs: L-2-amino-3-oxobutanoate decarboxylation (spontaneous) | L-2-amino-3-oxobutanoic acid + proton -> ammonioacetone + carbon dioxide | cytosol | 1.1.1.381 | - | -
DAPE: diaminopimelate epimerase | LL-2,6-Diaminoheptanedioate <-> meso-2,6-Diaminoheptanedioate | cytosol | 5.1.1.7 | 449673.7.peg.2520 | -
DAPDC: diaminopimelate decarboxylase | meso-2,6-Diaminoheptanedioate + proton -> carbon dioxide + L-lysinium(1+) | cytosol | 4.1.1.20 | 449673.7.peg.467 | -
LYSAM: Lysine 2,3-aminomutase (EC 5.4.3.2) | L-lysinium(1+) <-> (3S)-3,6-Diaminohexanoate | cytosol | 5.4.3.2 | 0000000.0.peg.1410 | -
HSDy: homoserine dehydrogenase (NADPH) | L-homoserine + Nicotinamide adenine dinucleotide phosphate <-> L-Aspartate 4-semialdehyde + proton + Nicotinamide adenine dinucleotide phosphate - reduced | cytosol | 1.1.1.3 | 449673.7.peg.308 | -
ASAD: aspartate-semialdehyde dehydrogenase | L-Aspartate 4-semialdehyde + Nicotinamide adenine dinucleotide phosphate + hydrogenphosphate <-> 4-Phospho-L-aspartate + proton + Nicotinamide adenine dinucleotide phosphate - reduced | cytosol | 1.2.1.11 | 449673.7.peg.2305 | -
DHDPS: dihydrodipicolinate synthase | L-Aspartate 4-semialdehyde + pyruvate -> 2,3-Dihydrodipicolinate + 2 Water + proton | cytosol | 4.3.3.7 | 449673.7.peg.1273 | -
DHDPRy: dihydrodipicolinate reductase (NADPH) | 2,3-Dihydrodipicolinate + proton + Nicotinamide adenine dinucleotide phosphate - reduced -> Nicotinamide adenine dinucleotide phosphate + 2,3,4,5-Tetrahydrodipicolinate | cytosol | 1.3.1.26 | 449673.7.peg.2137 | -
HSK: homoserine kinase | ATP + L-homoserine -> ADP + proton + O-phosphonato-L-homoserine(2-) | cytosol | 2.7.1.39 | 449673.7.peg.2473 or 449673.7.peg.307 | -
THRS: threonine synthase | Water + O-phosphonato-L-homoserine(2-) -> hydrogenphosphate + L-threonine | cytosol | 4.2.3.1 | 449673.7.peg.305 | -

Genes: 449673.7.peg.2305, 449673.7.peg.467, 449673.7.peg.2520, 449673.7.peg.2137, 449673.7.peg.1273, 449673.7.peg.308, 449673.7.peg.2473, 449673.7.peg.307, 0000000.0.peg.1410, 449673.7.peg.305